Pathway: beta-Lactam resistance - Acidithiobacillus ferrooxidans ATCC 23270
KEGG pathway afr01501
Organism: Acidithiobacillus ferrooxidans ATCC 23270 (Prokaryotes > Bacteria > other Pseudomonadota > Acidithiobacillus)
Derived from the reference map by orthology, which does not show that the pathway is active here.
Class: Human Diseases > Drug resistance: antimicrobial

Interactions and regulation (reference wiring, genes placed by orthology):
  beta-Lactam antibiotics inhibits AFE_2223 [mrcA], mrdA/AFE_2144 [mrdA], ftsI/AFE_2895 [ftsI] and the complex of AFE_1878 [acrB] group (AFE_1878 [acrB], AFE_2035 [acrB], AFE_2043 [acrB], AFE_2366 [acrB]) + AFE_0109 [acrA] group (AFE_0109 [acrA], AFE_1879 [acrA], AFE_2036 [acrA], AFE_2044 [acrA], AFE_2367 [acrA]) + AFE_0575 [tolC] group (AFE_0575 [tolC], AFE_2169 [tolC], AFE_2368 [tolC], AFE_3265 [tolC], AFE_0863 [oprM]).
  beta-Lactam antibiotics indirectly activates AFE_1961 [ampG].
  AFE_1961 [ampG] indirectly activates nagZ.

Genes:
  AFE_1961: AmpG permease protein, putative [K08218]
  nagZ (AFE_2825): beta-hexosaminidase [K01207; EC 3.2.1.52]
  AFE_0109: efflux transporter, RND family, MFP subunit [K03585]
  AFE_1879: efflux transporter, RND family, MFP subunit [K03585]
  AFE_2036: efflux transporter, RND family, MFP subunit [K03585]
  AFE_2044: efflux transporter, RND family, MFP subunit [K03585]
  AFE_2367: efflux transporter, RND family, MFP subunit [K03585]
  AFE_1878: transporter, AcrB/AcrD/AcrF family [K18138]
  AFE_2035: transporter, AcrB/AcrD/AcrF family [K18138]
  AFE_2043: transporter, AcrB/AcrD/AcrF family [K18138]
  AFE_2366: transporter, AcrB/AcrD/AcrF family [K18138]
  AFE_0863: RND efflux system, drug efflux transporter, outer membrane lipoprotein [K18139]
  AFE_0575: type I secretion outer membrane protein, TolC family [K12340]
  AFE_2169: outer membrane toxin secretion efflux protein, putative [K12340]
  AFE_2368: outer membrane efflux protein [K12340]
  AFE_3265: outer membrane efflux protein [K12340]
  AFE_2223: penicillin-binding protein 1A, putative [K05366; EC 2.4.99.28, 3.4.16.4]
  AFE_2144: penicillin-binding protein 2, putative [K05515; EC 3.4.16.4]
  mrdA (AFE_2565): penicillin-binding protein 2 [K05515; EC 3.4.16.4]
  ftsI (AFE_0212): peptidoglycan synthetase FtsI [K03587; EC 3.4.16.4]
  AFE_2895: peptidoglycan synthetase FtsI, putative [K03587; EC 3.4.16.4]
